One subsystem of Path2Models BMID000000142352, a genome-scale metabolic model of Pseudomonas sp. UW4: 12 reactions and 10 genes.
The model assigns no subsystems; reactions are grouped by the KEGG pathway of their KEGG reaction, so a group may be only a fragment of its pathway. Arrows are two-way because the pipeline did not curate directions.

1. ATP:FMN adenylyltransferase, EC 2.7.7.2
   H(+) + ATP + flavin mononucleotide ⇌ diphosphate(3-) + FAD  (intracellular)
   Genes: PputUW4_04669
   KEGG R00161

2. GTP 7,8-8,9-dihydrolase (diphosphate-forming), EC 3.5.4.25
   3 H2O + GTP ⇌ 2 H(+) + diphosphate(3-) + formate + 2,5-diamino-4-hydroxy-6-(5-phosphonatoribosylamino)pyrimidine(3-)  (intracellular)
   Genes: PputUW4_03228 or PputUW4_04822 or PputUW4_04828
   KEGG R00425

3. 2,5-Diamino-6-hydroxy-4-(5-phosphoribosylamino)-pyrimidine 2-aminohydrolase, EC 3.5.4.26
   H(+) + H2O + 2,5-diamino-4-hydroxy-6-(5-phosphonatoribosylamino)pyrimidine(3-) ⇌ NH4(+) + 5-amino-6-(5-phospho-D-ribosylamino)uracil  (intracellular)
   Genes: PputUW4_04830
   KEGG R03459

4. 5-amino-6-(5-phosphoribitylamino)uracil:NADP+ 1'-oxidoreductase, EC 1.1.1.193
   H(+) + 5-amino-6-(5-phospho-D-ribosylamino)uracil + NADPH ⇌ 5-amino-6-(5-phospho-D-ribitylamino)uracil + NADP(+)  (intracellular)
   Genes: PputUW4_04830
   KEGG R03458

5. FMNH2:NADP+ oxidoreductase, EC 1.5.1.-, 1.5.1.29, 1.5.1.38, 1.5.1.39
   2 H(+) + flavin mononucleotide + NADPH ⇌ FMNH2 + NADP(+)  (intracellular)
   Genes: PputUW4_05213
   KEGG R05706

6. R09083, EC 1.14.99.40
   5,6-dimethylbenzimidazole + H2O + D-erythrose 4-phosphate(2-) ⇌ FMNH2 + dioxygen  (intracellular)
   Genes: PputUW4_03773
   KEGG R09083

7. FMNH2:NAD+ oxidoreductase, EC 1.5.1.-, 1.5.1.29, 1.5.1.39, 1.5.1.41, 1.5.1.42
   2 H(+) + NADH(2-) + flavin mononucleotide ⇌ FMNH2 + NAD(+)  (intracellular)
   Genes: PputUW4_05213
   KEGG R05705

8. D-ribulose 5-phosphate formate-lyase (L-3,4-dihydroxybutan-2-one 4-phosphate-forming), EC 4.1.99.12
   H(+) + 1-deoxy-L-glycero-tetrulose 4-phosphate + formate ⇌ D-ribulose 5-phosphate(2-)  (intracellular)
   Genes: PputUW4_03228 or PputUW4_04828
   KEGG R07281

9. ATP:riboflavin 5'-phosphotransferase, EC 2.7.1.26
   H(+) + flavin mononucleotide + ADP ⇌ riboflavin + ATP  (intracellular)
   Genes: PputUW4_04669
   KEGG R00549

10. 6,7-Dimethyl-8-(1-D-ribityl)lumazine:6,7-dimethyl-8-(1-D-ribityl)lumazine 2,3-butanediyltransferase, EC 2.5.1.9
   H(+) + riboflavin + 5-amino-6-(D-ribitylamino)uracil ⇌ H(+) + 2 6,7-dimethyl-8-(1-D-ribityl)lumazine  (intracellular)
   Genes: PputUW4_04829
   KEGG R00066

11. 5-amino-6-(D-ribitylamino)uracil butanedionetransferase, EC 2.5.1.78, 2.5.1.9
   H(+) + 6,7-dimethyl-8-(1-D-ribityl)lumazine + 2 H2O + phosphate ⇌ H(+) + 1-deoxy-L-glycero-tetrulose 4-phosphate + 5-amino-6-(D-ribitylamino)uracil  (intracellular)
   Genes: PputUW4_04168 or PputUW4_04827
   KEGG R04457

12. CTP:riboflavin 5'-phosphotransferase, EC 2.7.1.161
   H(+) + CDP + flavin mononucleotide ⇌ riboflavin + CTP(3-)  (intracellular)
   Genes: PputUW4_04669
   KEGG R08574

Genes: PputUW4_03228, PputUW4_04828, PputUW4_04669, PputUW4_04822, PputUW4_04830, PputUW4_04168, PputUW4_04827, PputUW4_04829, PputUW4_05213, PputUW4_03773

Subsystem: Riboflavin metabolism